Organism: Rattus norvegicus
Category: Metabolic

Summary:
A triglyceride (TG, triacylglycerol, TAG, or triacylglyceride) is an ester derived from glycerol and three fatty acids. Triglycerides are the main constituents of body fat in humans and other animals, as well as vegetable fat. They are also present in the blood to enable the bidirectional transference of adipose fat and blood glucose from the liver, and are a major component of human skin oils (Wikipedia). De novo biosynthesis of triglycerides is also known as the phosphatidic acid pathway, and it is mainly associated with the liver and adipose tissue. All membrane-localized enzymes are coloured dark green in the image. First, dihydroxyacetone phosphate (or glycerone phosphate) from glycolysis is used by the cytosolic enzyme glycerol-3-phosphate dehydrogenase [NAD(+)] to synthesize sn-glycerol 3-phosphate. Second, the mitochondrial outer membrane enzyme glycerol-3-phosphate acyltransferase esterifies an acyl-group to the sn-1 position of sn-glycerol 3-phosphate to form 1-acyl-sn-glycerol 3-phosphate (lysophosphatidic acid or LPA). The next three steps are localized to the endoplasmic reticulum membrane. The enzyme 1-acyl-sn-glycerol-3-phosphate acyltransferase converts LPA into phosphatidic acid (1,2-diacyl-sn-glycerol 3-phosphate) by esterifying an acyl-group to the sn-2 position of the glycerol backbone. Next, magnesium-dependent phosphatidate phosphatase catalyzes the conversion of phosphatidic acid into diacylglycerol. Last, the enzyme diacylglycerol O-acyltransferase synthesizes triacylglycerol from diacylglycerol and a fatty acyl-CoA.

Proteins:
Glycerol-3-phosphate dehydrogenase [NAD(+)] (Gpd1l, D3ZAP9); Glycerol-3-phosphate acyltransferase 2, mitochondrial (Gpat2, D3ZI76); 1-acylglycerol-3-phosphate O-acyltransferase 1; Lipin 2; Diacylglycerol O-acyltransferase 1 (Dgat1, Q9ERM3)

Metabolites:
Anteisoheneicosanoyl-CoA; Coenzyme A; DG(a-21:0/i-15:0/0:0); Dihydroxyacetone phosphate; Glycerol 3-phosphate; Hydrogen Ion; Isoeicosanoyl-CoA; Isopentadecanoyl-CoA; LPA(a-21:0/0:0); NAD; NADH; PA(a-21:0/i-15:0); Phosphate; TG(a-21:0/i-15:0/i-20:0); Water

Reactions:
1. NADH + Dihydroxyacetone phosphate + Hydrogen Ion => NAD + Glycerol 3-phosphate; catalysed by Glycerol-3-phosphate dehydrogenase [NAD(+)], cytoplasmic (Gpd1l)
2. Anteisoheneicosanoyl-CoA + Glycerol 3-phosphate => Coenzyme A + LPA(a-21:0/0:0); catalysed by Glycerol-3-phosphate acyltransferase 2, mitochondrial (Gpat2)
3. Transport: LPA(a-21:0/0:0) [Mitochondrial Outer Membrane] => LPA(a-21:0/0:0) [Endoplasmic Reticulum Membrane]
4. Isopentadecanoyl-CoA + LPA(a-21:0/0:0) => Coenzyme A + PA(a-21:0/i-15:0); catalysed by 1-acylglycerol-3-phosphate O-acyltransferase 1
5. PA(a-21:0/i-15:0) + Water => DG(a-21:0/i-15:0/0:0) + Phosphate; catalysed by Lipin 2
6. Isoeicosanoyl-CoA + DG(a-21:0/i-15:0/0:0) => Coenzyme A + TG(a-21:0/i-15:0/i-20:0); catalysed by Diacylglycerol O-acyltransferase (Dgat1)

Linked pathways:
Glycolysis via Dihydroxyacetone phosphate

Pathway: De Novo Triacylglycerol Biosynthesis TG(a-21:0/i-15:0/i-20:0) (SMP0106919, PW107960)